AGORA2 Erysipelotrichaceae nov ERR171269: Cholesterol metabolism
Organism: Erysipelotrichaceae nov ERR171269
4 reactions and 3 genes.

1. Dimethylallyltranstransferase (DMATT), EC 2.5.1.1
   Dimethylallyl diphosphate + Isopentenyl diphosphate => Geranyl diphosphate + Diphosphate  (cytosol)
   Genes: ERR171269.contigs.RAST.CDS.4080 and unknown genes

2. Geranyltranstransferase (GRTT), EC 2.5.1.10
   Geranyl diphosphate + Isopentenyl diphosphate => Farnesyl diphosphate + Diphosphate  (cytosol)
   Genes: unknown genes and ERR171269.contigs.RAST.CDS.4080

3. Farnesyltranstransferase (FRTT), EC 2.5.1.29
   Farnesyl diphosphate + Isopentenyl diphosphate => 2-trans,6-trans,10-trans-geranylgeranyl diphosphate(3-) + Diphosphate  (cytosol)
   Genes: ERR171269.contigs.RAST.CDS.4991

4. Farnesyltranstransferase (Trans, Trans, Cis-Geranylgeranyl Diphosphate-Generating) (FT), EC 2.5.1.-
   Farnesyl diphosphate + Isopentenyl diphosphate => Diphosphate + trans,trans,cis-Geranylgeranyl diphosphate  (cytosol)
   Genes: ERR171269.contigs.RAST.CDS.3973

Genes: ERR171269.contigs.RAST.CDS.4080, ERR171269.contigs.RAST.CDS.4991, ERR171269.contigs.RAST.CDS.3973